Transport, in Yarrowia lipolytica
Subsystem of Genome-scale model of Yarrowia lipolytica W29 (yhong075-sketch/iyali26_gem), a genome-scale metabolic model of Yarrowia lipolytica. It holds 3 reactions.

1. Succinyl-CoA transport (R2077)
   succinyl-CoA [mitochondria] <=> Succinyl-CoA [cytoplasm] + 5 H+_p+1 [cytoplasm]

2. 3-Methylbutanoyl-CoA transport (R2084)
   3-methylbutanoyl-CoA [mitochondria] <=> 3-Methylbutanoyl-CoA [cytoplasm] + 4 H+_p+1 [cytoplasm]

3. 3-Methylcrotonyl-CoA transport (R2083)
   3-methylcrotonyl-CoA [mitochondria] <=> 3-Methylcrotonyl-CoA [cytoplasm]